Path2Models BMID000000141319: Ethylbenzene degradation
Organism: Staphylococcus aureus (strain Newman)
1 reaction and 1 gene.
The model assigns no subsystems; reactions are grouped by the KEGG pathway of their KEGG reaction, so a group may be only a fragment of its pathway. Arrows are two-way because the pipeline did not curate directions.

1. R05506, EC 2.3.1.-, 2.3.1.16
   CoA + 3-oxo-3-phenylpropionyl-CoA <=> acetyl-CoA(4-) + benzoyl-CoA  (intracellular)
   Genes: NWMN_0167